One subsystem of AGORA2 Escherichia coli O104 H4 str LB226692, a genome-scale metabolic model of Escherichia coli O104 H4 str LB226692, version 2.01: 1146 reactions (part 6 of 6).

- SCH 488128 [extracellular space] ⇌ SCH 488128 [periplasm]. SCH 488128 diffusion extracellular to periplasm, no gene assigned.
- proton [periplasm] + SCH 488128 [periplasm] → proton [cytosol] + SCH 488128 [cytosol]. Glucuronate transport in via proton symport SCH 488128, periplasmatic, no gene assigned.
- SCH 57871 Glucuronide [extracellular space] ⇌ SCH 57871 Glucuronide [periplasm]. SCH 57871 Glucuronide diffusion extracellular to periplasm, no gene assigned.
- proton [periplasm] + SCH 57871 Glucuronide [periplasm] → proton [cytosol] + SCH 57871 Glucuronide [cytosol]. Glucuronate transport in via proton symport SCH 57871 Glucuronide, periplasmatic, no gene assigned.
- SCH 57871 [cytosol] → SCH 57871 [periplasm]. beta-glucuronidase reaction product export SCH 57871, periplasmatic, no gene assigned.
- SCH 57871 [extracellular space] ⇌ SCH 57871 [periplasm]. SCH 57871 diffusion extracellular to periplasm, no gene assigned.
- selenite [extracellular space] ⇌ selenite [periplasm]. selenite diffusion extracellular to periplasm, no gene assigned.
- selenate [extracellular space] ⇌ selenate [periplasm]. selenate diffusion extracellular to periplasm, no gene assigned.
- D-serine [extracellular space] ⇌ D-serine [periplasm]. D-serine diffusion extracellular to periplasm, no gene assigned.
- proton [periplasm] + D-serine [periplasm] ⇌ proton [cytosol] + D-serine [cytosol]. d_Serine transport via proton symport, periplasmatic, no gene assigned.
- L-serine [extracellular space] ⇌ L-serine [periplasm]. L-serine diffusion extracellular to periplasm, no gene assigned.
- proton [periplasm] + L-serine [periplasm] → proton [cytosol] + L-serine [cytosol]. Major Facilitator (Mfs) Tcdb:2.A.18.8.1, periplasmatic, no gene assigned.
- L-serine [periplasm] ⇌ L-serine [cytosol]. Major Facilitator (Mfs) Tcdb:2.A.1.44.1, periplasmatic, no gene assigned.
- Nw 1689 Acyl Glucuronide [extracellular space] ⇌ Nw 1689 Acyl Glucuronide [periplasm]. Nw 1689 Acyl Glucuronide diffusion extracellular to periplasm, no gene assigned.
- proton [periplasm] + Nw 1689 Acyl Glucuronide [periplasm] → proton [cytosol] + Nw 1689 Acyl Glucuronide [cytosol]. Glucuronate transport in via proton symport Nw 1689 Acyl Glucuronide, periplasmatic, no gene assigned.
- Nw 1689 (N-Dealkylated Safinamide) [cytosol] → Nw 1689 (N-Dealkylated Safinamide) [periplasm]. beta-glucuronidase reaction product export Nw 1689 (N-Dealkylated Safinamide), periplasmatic, no gene assigned.
- Nw 1689 (N-Dealkylated Safinamide) [extracellular space] ⇌ Nw 1689 (N-Dealkylated Safinamide) [periplasm]. Nw 1689 (N-Dealkylated Safinamide) diffusion extracellular to periplasm, no gene assigned.
- Sulfathiazole Glucuronide [extracellular space] ⇌ Sulfathiazole Glucuronide [periplasm]. Sulfathiazole Glucuronide diffusion extracellular to periplasm, no gene assigned.
- proton [periplasm] + Sulfathiazole Glucuronide [periplasm] → proton [cytosol] + Sulfathiazole Glucuronide [cytosol]. Glucuronate transport in via proton symport Sulfathiazole Glucuronide, periplasmatic, no gene assigned.
- Sulfathiazole [cytosol] → Sulfathiazole [periplasm]. beta-glucuronidase reaction product export Sulfathiazole, periplasmatic, no gene assigned.
- Sulfathiazole [extracellular space] ⇌ Sulfathiazole [periplasm]. Sulfathiazole diffusion extracellular to periplasm, no gene assigned.
- Siroheme [extracellular space] ⇌ Siroheme [periplasm]. Siroheme diffusion extracellular to periplasm, no gene assigned.
- ATP [cytosol] + Water [cytosol] + Siroheme [periplasm] → ADP [cytosol] + proton [cytosol] + hydrogenphosphate [cytosol] + Siroheme [cytosol]. Siroheme transport via ABC system, periplasmatic, no gene assigned.
- simvastatin-acyl-glucuronide [extracellular space] ⇌ simvastatin-acyl-glucuronide [periplasm]. simvastatin-acyl-glucuronide diffusion extracellular to periplasm, no gene assigned.
- proton [periplasm] + simvastatin-acyl-glucuronide [periplasm] → proton [cytosol] + simvastatin-acyl-glucuronide [cytosol]. Glucuronate transport in via proton symport simvastatin-acyl-glucuronide, periplasmatic, no gene assigned.
- 2-Sulfamoylacetylphenol Glucuronide [extracellular space] ⇌ 2-Sulfamoylacetylphenol Glucuronide [periplasm]. 2-Sulfamoylacetylphenol Glucuronide diffusion extracellular to periplasm, no gene assigned.
- proton [periplasm] + 2-Sulfamoylacetylphenol Glucuronide [periplasm] → proton [cytosol] + 2-Sulfamoylacetylphenol Glucuronide [cytosol]. Glucuronate transport in via proton symport 2-Sulfamoylacetylphenol Glucuronide, periplasmatic, no gene assigned.
- 2-Sulfamoylacetylphenol [cytosol] → 2-Sulfamoylacetylphenol [periplasm]. beta-glucuronidase reaction product export 2-Sulfamoylacetylphenol, periplasmatic, no gene assigned.
- 2-Sulfamoylacetylphenol [extracellular space] ⇌ 2-Sulfamoylacetylphenol [periplasm]. 2-Sulfamoylacetylphenol diffusion extracellular to periplasm, no gene assigned.
- simvastatin dihydroxy acid form [cytosol] → simvastatin dihydroxy acid form [periplasm]. beta-glucuronidase reaction product export simvastatin dihydroxy acid form, periplasmatic, no gene assigned.
- simvastatin dihydroxy acid form [extracellular space] ⇌ simvastatin dihydroxy acid form [periplasm]. simvastatin dihydroxy acid form diffusion extracellular to periplasm, no gene assigned.
- SN38 glucuronide [extracellular space] ⇌ SN38 glucuronide [periplasm]. SN38 glucuronide diffusion extracellular to periplasm, no gene assigned.
- proton [periplasm] + SN38 glucuronide [periplasm] → proton [cytosol] + SN38 glucuronide [cytosol]. Glucuronate transport in via proton symport SN38 glucuronide, periplasmatic, no gene assigned.
- SN-38 [cytosol] → SN-38 [periplasm]. beta-glucuronidase reaction product export SN-38 (active metabolite of irinotecan), periplasmatic, no gene assigned.
- SN-38 [extracellular space] ⇌ SN-38 [periplasm]. SN-38 diffusion extracellular to periplasm, no gene assigned.
- sulfate [extracellular space] ⇌ sulfate [periplasm]. sulfate diffusion extracellular to periplasm, no gene assigned.
- proton [periplasm] + sulfate [periplasm] ⇌ proton [cytosol] + sulfate [cytosol]. sulfate transport in via proton symport, periplasmatic, no gene assigned.
- ATP [cytosol] + Water [cytosol] + sulfate [periplasm] → ADP [cytosol] + proton [cytosol] + hydrogenphosphate [cytosol] + sulfate [cytosol]. sulfate transport via ABC system, periplasmatic (EC 3.6.3.25), no gene assigned.
- Spermidine [extracellular space] ⇌ Spermidine [periplasm]. Spermidine diffusion extracellular to periplasm, no gene assigned.
- ATP [cytosol] + Water [cytosol] + Spermidine [periplasm] → ADP [cytosol] + proton [cytosol] + hydrogenphosphate [cytosol] + Spermidine [cytosol]. spermidine transport via ABC system, periplasmatic (EC 3.6.3.31), no gene assigned.
- Sulfinpyrazone Glucuronide [extracellular space] ⇌ Sulfinpyrazone Glucuronide [periplasm]. Sulfinpyrazone Glucuronide diffusion extracellular to periplasm, no gene assigned.
- proton [periplasm] + Sulfinpyrazone Glucuronide [periplasm] → proton [cytosol] + Sulfinpyrazone Glucuronide [cytosol]. Glucuronate transport in via proton symport Sulfinpyrazone Glucuronide, periplasmatic, no gene assigned.
- Sulfinpyrazone Sulfone Glucuronide [extracellular space] ⇌ Sulfinpyrazone Sulfone Glucuronide [periplasm]. Sulfinpyrazone Sulfone Glucuronide diffusion extracellular to periplasm, no gene assigned.
- proton [periplasm] + Sulfinpyrazone Sulfone Glucuronide [periplasm] → proton [cytosol] + Sulfinpyrazone Sulfone Glucuronide [cytosol]. Glucuronate transport in via proton symport Sulfinpyrazone Sulfone Glucuronide, periplasmatic, no gene assigned.
- Sulfinpyrazone Sulfone [cytosol] → Sulfinpyrazone Sulfone [periplasm]. beta-glucuronidase reaction product export Sulfinpyrazone Sulfone, periplasmatic, no gene assigned.
- Sulfinpyrazone Sulfone [extracellular space] ⇌ Sulfinpyrazone Sulfone [periplasm]. Sulfinpyrazone Sulfone diffusion extracellular to periplasm, no gene assigned.
- Sulfinpyrazone [cytosol] → Sulfinpyrazone [periplasm]. beta-glucuronidase reaction product export Sulfinpyrazone, periplasmatic, no gene assigned.
- Sulfinpyrazone [extracellular space] ⇌ Sulfinpyrazone [periplasm]. Sulfinpyrazone diffusion extracellular to periplasm, no gene assigned.
- Sitagliptin M3 (Ether Glucuronide Conjugate Of A Hydroxylated Derivative) [extracellular space] ⇌ Sitagliptin M3 (Ether Glucuronide Conjugate Of A Hydroxylated Derivative) [periplasm]. Sitagliptin M3 (Ether Glucuronide Conjugate Of A Hydroxylated Derivative) diffusion extracellular to periplasm, no gene assigned.
- proton [periplasm] + Sitagliptin M3 (Ether Glucuronide Conjugate Of A Hydroxylated Derivative) [periplasm] → proton [cytosol] + Sitagliptin M3 (Ether Glucuronide Conjugate Of A Hydroxylated Derivative) [cytosol]. Glucuronate transport in via proton symport Sitagliptin M3 (Ether Glucuronide Conjugate Of A Hydroxylated Derivative), periplasm... <Preview truncated at 128 characters>, no gene assigned.
- Sitagliptin M4 (N-Carbomyl Glucuronide Conjugate) [extracellular space] ⇌ Sitagliptin M4 (N-Carbomyl Glucuronide Conjugate) [periplasm]. Sitagliptin M4 (N-Carbomyl Glucuronide Conjugate) diffusion extracellular to periplasm, no gene assigned.
- proton [periplasm] + Sitagliptin M4 (N-Carbomyl Glucuronide Conjugate) [periplasm] → proton [cytosol] + Sitagliptin M4 (N-Carbomyl Glucuronide Conjugate) [cytosol]. Glucuronate transport in via proton symport Sitagliptin M4 (N-Carbomyl Glucuronide Conjugate), periplasmatic, no gene assigned.
- Sitagliptin [cytosol] → Sitagliptin [periplasm]. beta-glucuronidase reaction product export Sitagliptin, periplasmatic, no gene assigned.
- Sitagliptin [extracellular space] ⇌ Sitagliptin [periplasm]. Sitagliptin diffusion extracellular to periplasm, no gene assigned.
- Sucrose [extracellular space] ⇌ Sucrose [periplasm]. Sucrose diffusion extracellular to periplasm, no gene assigned.
- Phosphoenolpyruvate [cytosol] + Sucrose [periplasm] → Pyruvate [cytosol] + Sucrose 6-phosphate [cytosol]. sucrose transport via PEP:Pyr PTS, periplasmatic, no gene assigned.
- sulfoacetate [extracellular space] ⇌ sulfoacetate [periplasm]. sulfoacetate diffusion extracellular to periplasm, no gene assigned.
- ATP [cytosol] + Water [cytosol] + sulfoacetate [periplasm] → ADP [cytosol] + proton [cytosol] + hydrogenphosphate [cytosol] + sulfoacetate [cytosol]. sulfoacetate transport via ABC system, periplasmatic, no gene assigned.
- S-4-Hydroxywarfarin Glucuronate [extracellular space] ⇌ S-4-Hydroxywarfarin Glucuronate [periplasm]. S-4-Hydroxywarfarin Glucuronate diffusion extracellular to periplasm, no gene assigned.
- S-4-Hydroxywarfarin Glucuronate [periplasm] + proton [periplasm] → S-4-Hydroxywarfarin Glucuronate [cytosol] + proton [cytosol]. Glucuronate transport in via proton symport S-4-Hydroxywarfarin Glucuronate, periplasmatic, no gene assigned.
- S-4-Hydroxywarfarin [cytosol] → S-4-Hydroxywarfarin [periplasm]. beta-glucuronidase reaction product export S-4-Hydroxywarfarin, periplasmatic, no gene assigned.
- S-4-Hydroxywarfarin [extracellular space] ⇌ S-4-Hydroxywarfarin [periplasm]. S-4-Hydroxywarfarin diffusion extracellular to periplasm, no gene assigned.
- S-6-Hydroxywarfarin Glucuronate [extracellular space] ⇌ S-6-Hydroxywarfarin Glucuronate [periplasm]. S-6-Hydroxywarfarin Glucuronate diffusion extracellular to periplasm, no gene assigned.
- S-6-Hydroxywarfarin Glucuronate [periplasm] + proton [periplasm] → S-6-Hydroxywarfarin Glucuronate [cytosol] + proton [cytosol]. Glucuronate transport in via proton symport S-6-Hydroxywarfarin Glucuronate, periplasmatic, no gene assigned.
- S-6-Hydroxywarfarin [cytosol] → S-6-Hydroxywarfarin [periplasm]. beta-glucuronidase reaction product export S-6-Hydroxywarfarin, periplasmatic, no gene assigned.
- S-6-Hydroxywarfarin [extracellular space] ⇌ S-6-Hydroxywarfarin [periplasm]. S-6-Hydroxywarfarin diffusion extracellular to periplasm, no gene assigned.
- D-Tagaturonate [extracellular space] ⇌ D-Tagaturonate [periplasm]. D-Tagaturonate diffusion extracellular to periplasm, no gene assigned.
- ATP [cytosol] + Water [cytosol] + D-Tagaturonate [periplasm] → ADP [cytosol] + proton [cytosol] + hydrogenphosphate [cytosol] + D-Tagaturonate [cytosol]. D-Tagaturonate transport via ABC system, periplasmatic, no gene assigned.
- N-(2-Methyl-3-Chlorophenyl)-Anthranilic Acid [extracellular space] ⇌ N-(2-Methyl-3-Chlorophenyl)-Anthranilic Acid [periplasm]. N-(2-Methyl-3-Chlorophenyl)-Anthranilic Acid diffusion extracellular to periplasm, no gene assigned.
- proton [periplasm] + N-(2-Methyl-3-Chlorophenyl)-Anthranilic Acid [periplasm] → proton [cytosol] + N-(2-Methyl-3-Chlorophenyl)-Anthranilic Acid [cytosol]. Glucuronate transport in via proton symport N-(2-Methyl-3-Chlorophenyl)-Anthranilic Acid, periplasmatic, no gene assigned.
- Taurine [extracellular space] ⇌ Taurine [periplasm]. Taurine diffusion extracellular to periplasm, no gene assigned.
- ATP [cytosol] + Water [cytosol] + Taurine [periplasm] → ADP [cytosol] + proton [cytosol] + hydrogenphosphate [cytosol] + Taurine [cytosol]. taurine transport via ABC system, periplasmatic (EC 3.6.3.36), no gene assigned.
- Troglitazone Glucuronide [extracellular space] ⇌ Troglitazone Glucuronide [periplasm]. Troglitazone Glucuronide diffusion extracellular to periplasm, no gene assigned.
- proton [periplasm] + Troglitazone Glucuronide [periplasm] → proton [cytosol] + Troglitazone Glucuronide [cytosol]. Glucuronate transport in via proton symport Troglitazone Glucuronide, periplasmatic, no gene assigned.
- Troglitazone [cytosol] → Troglitazone [periplasm]. beta-glucuronidase reaction product export Troglitazone, periplasmatic, no gene assigned.
- Troglitazone [extracellular space] ⇌ Troglitazone [periplasm]. Troglitazone diffusion extracellular to periplasm, no gene assigned.
- 5,6,7,8-Tetrahydrofolate [cytosol] → 5,6,7,8-Tetrahydrofolate [periplasm]. Tetrahydrofolate secretion, periplasmatic, no gene assigned.
- 5,6,7,8-Tetrahydrofolate [extracellular space] ⇌ 5,6,7,8-Tetrahydrofolate [periplasm]. 5,6,7,8-Tetrahydrofolate diffusion extracellular to periplasm, no gene assigned.
- Thiamin [extracellular space] ⇌ Thiamin [periplasm]. Thiamin diffusion extracellular to periplasm, no gene assigned.
- ATP [cytosol] + Water [cytosol] + Thiamin [periplasm] → ADP [cytosol] + proton [cytosol] + hydrogenphosphate [cytosol] + Thiamin [cytosol]. thiamine transport via ABC system, periplasmatic, no gene assigned.
- Thiamin [cytosol] → Thiamin [periplasm]. Thiamine export via diffusion, periplasmatic, no gene assigned.
- L-threonine [extracellular space] ⇌ L-threonine [periplasm]. L-threonine diffusion extracellular to periplasm, no gene assigned.
- proton [periplasm] + L-threonine [periplasm] ⇌ proton [cytosol] + L-threonine [cytosol]. L-threonine reversible transport via proton symport, periplasmatic, no gene assigned.
- thiomethyl-sulphoxide-conjugate-acetaminophen [cytosol] → thiomethyl-sulphoxide-conjugate-acetaminophen [periplasm]. beta-glucuronidase reaction product export thiomethyl-sulphoxide-conjugate-acetaminophen, periplasmatic, no gene assigned.
- thiomethyl-sulphoxide-conjugate-acetaminophen [extracellular space] ⇌ thiomethyl-sulphoxide-conjugate-acetaminophen [periplasm]. thiomethyl-sulphoxide-conjugate-acetaminophen diffusion extracellular to periplasm, no gene assigned.
- Thymidine [extracellular space] ⇌ Thymidine [periplasm]. Thymidine diffusion extracellular to periplasm, no gene assigned.
- proton [periplasm] + Thymidine [periplasm] ⇌ proton [cytosol] + Thymidine [cytosol]. Thymidine Transport in via Proton Symport Reversible, periplasmatic, no gene assigned.
- Sodium [periplasm] + Thymidine [periplasm] → Sodium [cytosol] + Thymidine [cytosol]. Thymidine Transport in via Sodium Symport, periplasmatic, no gene assigned.
- Tolfenamic Acid 1A [cytosol] → Tolfenamic Acid 1A [periplasm]. beta-glucuronidase reaction product export Tolfenamic Acid 1A, periplasmatic, no gene assigned.
- Tolfenamic Acid 1A [extracellular space] ⇌ Tolfenamic Acid 1A [periplasm]. Tolfenamic Acid 1A diffusion extracellular to periplasm, no gene assigned.
- Tolfenamic Acid 1B [cytosol] → Tolfenamic Acid 1B [periplasm]. beta-glucuronidase reaction product export Tolfenamic Acid 1B, periplasmatic, no gene assigned.
- Tolfenamic Acid 1B [extracellular space] ⇌ Tolfenamic Acid 1B [periplasm]. Tolfenamic Acid 1B diffusion extracellular to periplasm, no gene assigned.
- Tolfenamic Acid 1X [cytosol] → Tolfenamic Acid 1X [periplasm]. beta-glucuronidase reaction product export Tolfenamic Acid 1X, periplasmatic, no gene assigned.
- Tolfenamic Acid 1X [extracellular space] ⇌ Tolfenamic Acid 1X [periplasm]. Tolfenamic Acid 1X diffusion extracellular to periplasm, no gene assigned.
- Tolfenamic Acid 2A [cytosol] → Tolfenamic Acid 2A [periplasm]. beta-glucuronidase reaction product export Tolfenamic Acid 2A, periplasmatic, no gene assigned.
- Tolfenamic Acid 2A [extracellular space] ⇌ Tolfenamic Acid 2A [periplasm]. Tolfenamic Acid 2A diffusion extracellular to periplasm, no gene assigned.
- Tolfenamic Acid 2 [cytosol] → Tolfenamic Acid 2 [periplasm]. beta-glucuronidase reaction product export Tolfenamic Acid 2, periplasmatic, no gene assigned.
- Tolfenamic Acid 2 [extracellular space] ⇌ Tolfenamic Acid 2 [periplasm]. Tolfenamic Acid 2 diffusion extracellular to periplasm, no gene assigned.
- Tolfenamic Acid 3 [cytosol] → Tolfenamic Acid 3 [periplasm]. beta-glucuronidase reaction product export Tolfenamic Acid 3, periplasmatic, no gene assigned.
- Tolfenamic Acid 3 [extracellular space] ⇌ Tolfenamic Acid 3 [periplasm]. Tolfenamic Acid 3 diffusion extracellular to periplasm, no gene assigned.
- Tolfenamic Acid 4 [cytosol] → Tolfenamic Acid 4 [periplasm]. beta-glucuronidase reaction product export Tolfenamic Acid 4, periplasmatic, no gene assigned.
- Tolfenamic Acid 4 [extracellular space] ⇌ Tolfenamic Acid 4 [periplasm]. Tolfenamic Acid 4 diffusion extracellular to periplasm, no gene assigned.
- N-(2-Hydroxymethyl-3-Chlorophenyl)-Anthranilic Acid [extracellular space] ⇌ N-(2-Hydroxymethyl-3-Chlorophenyl)-Anthranilic Acid [periplasm]. N-(2-Hydroxymethyl-3-Chlorophenyl)-Anthranilic Acid  diffusion extracellular to periplasm, no gene assigned.
- proton [periplasm] + N-(2-Hydroxymethyl-3-Chlorophenyl)-Anthranilic Acid [periplasm] → proton [cytosol] + N-(2-Hydroxymethyl-3-Chlorophenyl)-Anthranilic Acid [cytosol]. Glucuronate transport in via proton symport N-(2-Hydroxymethyl-3-Chlorophenyl)-Anthranilic Acid, periplasmatic, no gene assigned.
- N-(2-Hydroxymethyl-3-Chloro-4-Hydroxyphenyl)-Anthranilic Acid [extracellular space] ⇌ N-(2-Hydroxymethyl-3-Chloro-4-Hydroxyphenyl)-Anthranilic Acid [periplasm]. N-(2-Hydroxymethyl-3-Chloro-4-Hydroxyphenyl)-Anthranilic Acid  diffusion extracellular to periplasm, no gene assigned.
- proton [periplasm] + N-(2-Hydroxymethyl-3-Chloro-4-Hydroxyphenyl)-Anthranilic Acid [periplasm] → proton [cytosol] + N-(2-Hydroxymethyl-3-Chloro-4-Hydroxyphenyl)-Anthranilic Acid [cytosol]. Glucuronate transport in via proton symport N-(2-Hydroxymethyl-3-Chloro-4-Hydroxyphenyl)-Anthranilic Acid, periplasmatic, no gene assigned.
- N-(2-Formyl-3-Chlorophenyl) Anthranilic Acid [extracellular space] ⇌ N-(2-Formyl-3-Chlorophenyl) Anthranilic Acid [periplasm]. N-(2-Formyl-3-Chlorophenyl) Anthranilic Acid  diffusion extracellular to periplasm, no gene assigned.
- proton [periplasm] + N-(2-Formyl-3-Chlorophenyl) Anthranilic Acid [periplasm] → proton [cytosol] + N-(2-Formyl-3-Chlorophenyl) Anthranilic Acid [cytosol]. Glucuronate transport in via proton symport N-(2-Formyl-3-Chlorophenyl) Anthranilic Acid, periplasmatic, no gene assigned.
- Tolfenamic Acid M4A [extracellular space] ⇌ Tolfenamic Acid M4A [periplasm]. Tolfenamic Acid M4A diffusion extracellular to periplasm, no gene assigned.
- proton [periplasm] + Tolfenamic Acid M4A [periplasm] → proton [cytosol] + Tolfenamic Acid M4A [cytosol]. Glucuronate transport in via proton symport Tolfenamic Acid M4A, periplasmatic, no gene assigned.
- N-(2-Methyl-3- Chloro-4-Hydroxyphenyl)-Anthranilic Acid [extracellular space] ⇌ N-(2-Methyl-3- Chloro-4-Hydroxyphenyl)-Anthranilic Acid [periplasm]. N-(2-Methyl-3- Chloro-4-Hydroxyphenyl)-Anthranilic Acid  diffusion extracellular to periplasm, no gene assigned.
- proton [periplasm] + N-(2-Methyl-3- Chloro-4-Hydroxyphenyl)-Anthranilic Acid [periplasm] → proton [cytosol] + N-(2-Methyl-3- Chloro-4-Hydroxyphenyl)-Anthranilic Acid [cytosol]. Glucuronate transport in via proton symport N-(2-Methyl-3- Chloro-4-Hydroxyphenyl)-Anthranilic Acid, periplasmatic, no gene assigned.
- Tolfenamic Acid M5A [extracellular space] ⇌ Tolfenamic Acid M5A [periplasm]. Tolfenamic Acid M5A diffusion extracellular to periplasm, no gene assigned.
- proton [periplasm] + Tolfenamic Acid M5A [periplasm] → proton [cytosol] + Tolfenamic Acid M5A [cytosol]. Glucuronate transport in via proton symport Tolfenamic Acid M5A, periplasmatic, no gene assigned.
- Tolfenamic Acid M5B [extracellular space] ⇌ Tolfenamic Acid M5B [periplasm]. Tolfenamic Acid M5B diffusion extracellular to periplasm, no gene assigned.
- proton [periplasm] + Tolfenamic Acid M5B [periplasm] → proton [cytosol] + Tolfenamic Acid M5B [cytosol]. Glucuronate transport in via proton symport Tolfenamic Acid M5B, periplasmatic, no gene assigned.
- N-(2-Methyl-3-Chloro-5-Hydroxyphenyl)-Anthranilic Acid [extracellular space] ⇌ N-(2-Methyl-3-Chloro-5-Hydroxyphenyl)-Anthranilic Acid [periplasm]. N-(2-Methyl-3-Chloro-5-Hydroxyphenyl)-Anthranilic Acid  diffusion extracellular to periplasm, no gene assigned.
- proton [periplasm] + N-(2-Methyl-3-Chloro-5-Hydroxyphenyl)-Anthranilic Acid [periplasm] → proton [cytosol] + N-(2-Methyl-3-Chloro-5-Hydroxyphenyl)-Anthranilic Acid [cytosol]. Glucuronate transport in via proton symport N-(2-Methyl-3-Chloro-5-Hydroxyphenyl)-Anthranilic Acid, periplasmatic, no gene assigned.
- N-(2-Methyl-3-Chloro-5-Hydroxyphenyl)-Anthranilic Acid [cytosol] → N-(2-Methyl-3-Chloro-5-Hydroxyphenyl)-Anthranilic Acid [periplasm]. beta-glucuronidase reaction product export N-(2-Methyl-3-Chloro-5-Hydroxyphenyl)-Anthranilic Acid, periplasmatic, no gene assigned.
- N-(2-Carboxy-3-Chlorophenyl)-Anthranilic Acid [extracellular space] ⇌ N-(2-Carboxy-3-Chlorophenyl)-Anthranilic Acid [periplasm]. N-(2-Carboxy-3-Chlorophenyl)-Anthranilic Acid  diffusion extracellular to periplasm, no gene assigned.
- proton [periplasm] + N-(2-Carboxy-3-Chlorophenyl)-Anthranilic Acid [periplasm] → proton [cytosol] + N-(2-Carboxy-3-Chlorophenyl)-Anthranilic Acid [cytosol]. Glucuronate transport in via proton symport N-(2-Carboxy-3-Chlorophenyl)-Anthranilic Acid, periplasmatic, no gene assigned.
- N-(2-Methyl-3-Chloro-4-Metoxyphenyl)-Anthranilic Acid [extracellular space] ⇌ N-(2-Methyl-3-Chloro-4-Metoxyphenyl)-Anthranilic Acid [periplasm]. N-(2-Methyl-3-Chloro-4-Metoxyphenyl)-Anthranilic Acid  diffusion extracellular to periplasm, no gene assigned.
- proton [periplasm] + N-(2-Methyl-3-Chloro-4-Metoxyphenyl)-Anthranilic Acid [periplasm] → proton [cytosol] + N-(2-Methyl-3-Chloro-4-Metoxyphenyl)-Anthranilic Acid [cytosol]. Glucuronate transport in via proton symport N-(2-Methyl-3-Chloro-4-Metoxyphenyl)-Anthranilic Acid, periplasmatic, no gene assigned.
- Tolfenamic Acid [cytosol] → Tolfenamic Acid [periplasm]. beta-glucuronidase reaction product export Tolfenamic Acid, periplasmatic, no gene assigned.
- Tolfenamic Acid [extracellular space] ⇌ Tolfenamic Acid [periplasm]. Tolfenamic Acid diffusion extracellular to periplasm, no gene assigned.
- Telmisartan Glucuronide [extracellular space] ⇌ Telmisartan Glucuronide [periplasm]. Telmisartan Glucuronide diffusion extracellular to periplasm, no gene assigned.
- proton [periplasm] + Telmisartan Glucuronide [periplasm] → proton [cytosol] + Telmisartan Glucuronide [cytosol]. Glucuronate transport in via proton symport Telmisartan Glucuronide, periplasmatic, no gene assigned.
- Telmisartan [cytosol] → Telmisartan [periplasm]. beta-glucuronidase reaction product export Telmisartan, periplasmatic, no gene assigned.
- Telmisartan [extracellular space] ⇌ Telmisartan [periplasm]. Telmisartan diffusion extracellular to periplasm, no gene assigned.
- thiomethyl-conjugate-acetaminophen [cytosol] → thiomethyl-conjugate-acetaminophen [periplasm]. beta-glucuronidase reaction product export thiomethyl-conjugate-acetaminophen, periplasmatic, no gene assigned.
- thiomethyl-conjugate-acetaminophen [extracellular space] ⇌ thiomethyl-conjugate-acetaminophen [periplasm]. thiomethyl-conjugate-acetaminophen diffusion extracellular to periplasm, no gene assigned.
- Trimethylamine N-oxide [extracellular space] ⇌ Trimethylamine N-oxide [periplasm]. Trimethylamine N-oxide diffusion extracellular to periplasm, no gene assigned.
- trimethylamine [extracellular space] ⇌ trimethylamine [periplasm]. trimethylamine diffusion extracellular to periplasm, no gene assigned.
- Tolcapone N-Acetyl Amino Glucuronide [extracellular space] ⇌ Tolcapone N-Acetyl Amino Glucuronide [periplasm]. Tolcapone N-Acetyl Amino Glucuronide diffusion extracellular to periplasm, no gene assigned.
- proton [periplasm] + Tolcapone N-Acetyl Amino Glucuronide [periplasm] → proton [cytosol] + Tolcapone N-Acetyl Amino Glucuronide [cytosol]. Glucuronate transport in via proton symport Tolcapone N-Acetyl Amino Glucuronide, periplasmatic, no gene assigned.
- Tolcapone N-Acetyl Amino Metabolite [cytosol] → Tolcapone N-Acetyl Amino Metabolite [periplasm]. beta-glucuronidase reaction product export Tolcapone N-Acetyl Amino Metabolite, periplasmatic, no gene assigned.
- Tolcapone N-Acetyl Amino Metabolite [extracellular space] ⇌ Tolcapone N-Acetyl Amino Metabolite [periplasm]. Tolcapone N-Acetyl Amino Metabolite diffusion extracellular to periplasm, no gene assigned.
- Tolcapone Amine Glucuronide [extracellular space] ⇌ Tolcapone Amine Glucuronide [periplasm]. Tolcapone Amine Glucuronide diffusion extracellular to periplasm, no gene assigned.
- proton [periplasm] + Tolcapone Amine Glucuronide [periplasm] → proton [cytosol] + Tolcapone Amine Glucuronide [cytosol]. Glucuronate transport in via proton symport Tolcapone Amine Glucuronide, periplasmatic, no gene assigned.
- Tolcapone Amine Derivative [cytosol] → Tolcapone Amine Derivative [periplasm]. beta-glucuronidase reaction product export Tolcapone Amine Derivative, periplasmatic, no gene assigned.
- Tolcapone Amine Derivative [extracellular space] ⇌ Tolcapone Amine Derivative [periplasm]. Tolcapone Amine Derivative diffusion extracellular to periplasm, no gene assigned.
- Tolcapone 3-Beta-D-Glucuronide [extracellular space] ⇌ Tolcapone 3-Beta-D-Glucuronide [periplasm]. Tolcapone 3-Beta-D-Glucuronide diffusion extracellular to periplasm, no gene assigned.
- proton [periplasm] + Tolcapone 3-Beta-D-Glucuronide [periplasm] → proton [cytosol] + Tolcapone 3-Beta-D-Glucuronide [cytosol]. Glucuronate transport in via proton symport Tolcapone 3-Beta-D-Glucuronide, periplasmatic, no gene assigned.
- Tolcapone [cytosol] → Tolcapone [periplasm]. beta-glucuronidase reaction product export Tolcapone?Ñ?è, periplasmatic, no gene assigned.
- Tolcapone [extracellular space] ⇌ Tolcapone [periplasm]. Tolcapone?Ñ?è diffusion extracellular to periplasm, no gene assigned.
- Tempol Hydroxylamine [cytosol] → Tempol Hydroxylamine [periplasm]. beta-glucuronidase reaction product export Tempol Hydroxylamine, periplasmatic, no gene assigned.
- Tempol Hydroxylamine [extracellular space] ⇌ Tempol Hydroxylamine [periplasm]. Tempol Hydroxylamine diffusion extracellular to periplasm, no gene assigned.
- Tempol 1-O-Glucuronide And 4-O-Glucoside [extracellular space] ⇌ Tempol 1-O-Glucuronide And 4-O-Glucoside [periplasm]. Tempol 1-O-Glucuronide And 4-O-Glucoside diffusion extracellular to periplasm, no gene assigned.
- proton [periplasm] + Tempol 1-O-Glucuronide And 4-O-Glucoside [periplasm] → proton [cytosol] + Tempol 1-O-Glucuronide And 4-O-Glucoside [cytosol]. Glucuronate transport in via proton symport Tempol 1-O-Glucuronide And 4-O-Glucoside, periplasmatic, no gene assigned.
- Tempol 4-O-Glucuronide [extracellular space] ⇌ Tempol 4-O-Glucuronide [periplasm]. Tempol 4-O-Glucuronide diffusion extracellular to periplasm, no gene assigned.
- proton [periplasm] + Tempol 4-O-Glucuronide [periplasm] → proton [cytosol] + Tempol 4-O-Glucuronide [cytosol]. Glucuronate transport in via proton symport Tempol 4-O-Glucuronide, periplasmatic, no gene assigned.
- Tempol 4-O-Glucoside [cytosol] → Tempol 4-O-Glucoside [periplasm]. beta-glucuronidase reaction product export Tempol 4-O-Glucoside, periplasmatic, no gene assigned.
- Tempol 4-O-Glucoside [extracellular space] ⇌ Tempol 4-O-Glucoside [periplasm]. Tempol 4-O-Glucoside diffusion extracellular to periplasm, no gene assigned.
- Trehalose [extracellular space] ⇌ Trehalose [periplasm]. Trehalose diffusion extracellular to periplasm, no gene assigned.
- Phosphoenolpyruvate [cytosol] + Trehalose [periplasm] → Pyruvate [cytosol] + alpha,alpha-Trehalose 6-phosphate [cytosol]. trehalose transport via PEP:Pyr PTS, periplasmatic (EC 2.7.1.69), no gene assigned.
- L-tryptophan [extracellular space] ⇌ L-tryptophan [periplasm]. L-tryptophan diffusion extracellular to periplasm, no gene assigned.
- proton [periplasm] + L-tryptophan [periplasm] ⇌ proton [cytosol] + L-tryptophan [cytosol]. L-tryptophan reversible transport via proton symport, periplasmatic, no gene assigned.
- thiomethyl-sulphoxide-acetaminophen-glucuronide [extracellular space] ⇌ thiomethyl-sulphoxide-acetaminophen-glucuronide [periplasm]. thiomethyl-sulphoxide-acetaminophen-glucuronide diffusion extracellular to periplasm, no gene assigned.
- proton [periplasm] + thiomethyl-sulphoxide-acetaminophen-glucuronide [periplasm] → proton [cytosol] + thiomethyl-sulphoxide-acetaminophen-glucuronide [cytosol]. Glucuronate transport in via proton symport thiomethyl-sulphoxide-acetaminophen-glucuronide, periplasmatic, no gene assigned.
- thiosulfate(2-) [extracellular space] ⇌ thiosulfate(2-) [periplasm]. thiosulfate(2-) diffusion extracellular to periplasm, no gene assigned.
- ATP [cytosol] + Water [cytosol] + thiosulfate(2-) [periplasm] → ADP [cytosol] + proton [cytosol] + hydrogenphosphate [cytosol] + thiosulfate(2-) [cytosol]. thiosulfate transport via ABC system, periplasmatic (EC 3.6.3.25), no gene assigned.
- tetradecanoate (n-C14:0) [extracellular space] ⇌ tetradecanoate (n-C14:0) [periplasm]. tetradecanoate (n-C14:0) diffusion extracellular to periplasm, no gene assigned.
- proton [periplasm] + tetradecanoate (n-C14:0) [periplasm] → proton [cytosol] + tetradecanoate (n-C14:0) [cytosol]. Tetradecanoate transport via proton symport, periplasmatic, no gene assigned.
- L-tyrosine [extracellular space] ⇌ L-tyrosine [periplasm]. L-tyrosine diffusion extracellular to periplasm, no gene assigned.
- proton [periplasm] + L-tyrosine [periplasm] ⇌ proton [cytosol] + L-tyrosine [cytosol]. L-tyrosine reversible transport via proton symport, periplasmatic, no gene assigned.
- uracil [extracellular space] ⇌ uracil [periplasm]. uracil diffusion extracellular to periplasm, no gene assigned.
- proton [periplasm] + uracil [periplasm] → proton [cytosol] + uracil [cytosol]. uracil transport in via proton symport, periplasmatic, no gene assigned.
- Uridine [extracellular space] ⇌ Uridine [periplasm]. Uridine diffusion extracellular to periplasm, no gene assigned.
- proton [periplasm] + Uridine [periplasm] ⇌ proton [cytosol] + Uridine [cytosol]. Uridine Transport in via Proton Symport Reversible, periplasmatic, no gene assigned.
- Sodium [periplasm] + Uridine [periplasm] → Sodium [cytosol] + Uridine [cytosol]. Uridine Transport in via Sodium Symport, periplasmatic, no gene assigned.
- L-valine [extracellular space] ⇌ L-valine [periplasm]. L-valine diffusion extracellular to periplasm, no gene assigned.
- ATP [cytosol] + Water [cytosol] + L-valine [periplasm] → ADP [cytosol] + proton [cytosol] + hydrogenphosphate [cytosol] + L-valine [cytosol]. L-valine transport via ABC system, periplasmatic, no gene assigned.
- proton [periplasm] + L-valine [periplasm] ⇌ proton [cytosol] + L-valine [cytosol]. L-valine reversible transport via proton symport, periplasmatic, no gene assigned.
- Sodium [periplasm] + L-valine [periplasm] → Sodium [cytosol] + L-valine [cytosol]. L-Valine Transport in via Sodium Symport, periplasmatic, no gene assigned.
- Xanthine [extracellular space] ⇌ Xanthine [periplasm]. Xanthine diffusion extracellular to periplasm, no gene assigned.
- proton [periplasm] + Xanthine [periplasm] → proton [cytosol] + Xanthine [cytosol]. xanthine transport in via proton symport, periplasmatic, no gene assigned.
- xanthosine [extracellular space] ⇌ xanthosine [periplasm]. xanthosine diffusion extracellular to periplasm, no gene assigned.
- proton [periplasm] + xanthosine [periplasm] ⇌ proton [cytosol] + xanthosine [cytosol]. Xanthosine transport via proton symport (periplasm), periplasmatic, no gene assigned.
- aldehydo-D-xylose [extracellular space] ⇌ aldehydo-D-xylose [periplasm]. aldehydo-D-xylose diffusion extracellular to periplasm, no gene assigned.
- ATP [cytosol] + Water [cytosol] + aldehydo-D-xylose [periplasm] → ADP [cytosol] + proton [cytosol] + hydrogenphosphate [cytosol] + aldehydo-D-xylose [cytosol]. D-xylose transport via ABC system, periplasmatic, no gene assigned.
- aldehydo-D-xylose [periplasm] ⇌ aldehydo-D-xylose [cytosol]. D-Xylose Reversible Transport, periplasmatic, no gene assigned.
- Zinc [extracellular space] ⇌ Zinc [periplasm]. Zinc diffusion extracellular to periplasm, no gene assigned.
- ATP [cytosol] + Water [cytosol] + Zinc [periplasm] → ADP [cytosol] + proton [cytosol] + hydrogenphosphate [cytosol] + Zinc [cytosol]. zinc transport via ABC system, periplasmatic (EC 3.6.3.5), no gene assigned.

Subsystem: Transport, periplasmatic